One subsystem of AGORA2 Salmonella enterica subsp enterica serovar Enteritidis str CDC 2010K 0956, a genome-scale metabolic model of Salmonella enterica subsp enterica serovar Enteritidis str CDC 2010K 0956, version 2.01: 3 reactions and 7 genes.

reaction | equation | compartment | EC | gene rule | PMID
Superoxide Dismutase | 2 H+ + 2 superoxide -> Hydrogen peroxide + O2 | cytosol | 1.15.1.1 | SEEE0956_RS33515 or SEEE0956_RS32725 or (SEEE0956_RS32770 or SEEE0956_RS31505) | -
hydrogen peroxide reductase (thioredoxin) | Hydrogen peroxide + Reduced thioredoxin -> 2 H2O + Oxidized thioredoxin | cytosol | 1.11.1.7 | SEEE0956_RS24840 | -
Hydrogen-Peroxide:Hydrogen-Peroxide Oxidoreductase Ec:1.11.1.6 | 2 Hydrogen peroxide -> 2 H2O + O2 | cytosol | 1.11.1.6 | SEEE0956_RS40110 or SEEE0956_RS33785 | -

Subsystem: ROS detoxification